One subsystem of AGORA2 Acinetobacter baumannii UMB001, a genome-scale metabolic model of Acinetobacter baumannii UMB001, version 2.01: 9 reactions and 8 genes.

1. Ferrochelatase, Cytosol
   Fe2+ + Protoporphyrin -> 2 H+ + Protoheme  (cytosol)
   Genes: UMB001_RS0102145

2. Heme O synthase, EC 2.5.1.-
   Farnesyl diphosphate + H2O + Protoheme -> Heme O + Diphosphate  (cytosol)
   Genes: UMB001_RS0103775

3. glutamate-1-semialdehyde aminotransferase, EC 5.4.3.8
   L-Glutamate 1-semialdehyde <-> 5-Amino-4-oxopentanoate  (cytosol)
   Genes: UMB001_RS0100220

4. Porphobilinogen Synthase, EC 4.2.1.24
   2 5-Amino-4-oxopentanoate -> 2 H2O + H+ + Porphobilinogen  (cytosol)
   Genes: UMB001_RS0103105

5. Hydroxymethylbilane Synthase, EC 2.5.1.61, 4.3.1.8
   H2O + 4 Porphobilinogen -> Hydroxymethylbilane + 4 Ammonium  (cytosol)
   Genes: UMB001_RS0105085

6. Uroporphyrinogen-Iii Synthase, EC 4.2.1.75
   Hydroxymethylbilane -> H2O + Uroporphyrinogen III  (cytosol)
   Genes: UMB001_RS0105080

7. Uroporphyrinogen Decarboxylase (Uroporphyrinogen Iii), EC 4.1.1.37
   4 H+ + Uroporphyrinogen III -> 4 CO2 + Coproporphyrinogen III  (cytosol)
   Genes: UMB001_RS0117795

8. Coproporphyrinogen Oxidase (O2 Required), EC 1.3.3.3
   Coproporphyrinogen III + 2 H+ + O2 -> 2 CO2 + 2 H2O + Protoporphyrinogen IX  (cytosol)
   Genes: UMB001_RS0118575

9. uroporphyrinogen decarboxylase (uroporphyrinogen I), EC 4.1.1.37
   UroporphyrinogenI + 4 H+ -> 4 CO2 + Coproporphyrinogen I  (cytosol)
   Genes: UMB001_RS0117795

Subsystem: Heme synthesis